One subsystem of Gut microbiome atlas model msp_1325, a genome-scale metabolic model of Megasphaera micronuciformis (metagenomic species pangenome msp_1325): 4 reactions.
The model file names no subsystems; reactions are grouped by the subsystem or pathway that their identifiers have in BiGG, VMH, KEGG or MetaCyc, so a group may be only a fragment of its pathway.

- H2O + LacCer -> beta D-Galactose + Glucocerebroside in the cytosol. beta-D-Galactosyl-1,4-beta-D-glucosylceramide galactohydrolase (EC 3.2.1.23), no gene assigned.
- H2O + Glucocerebroside -> D-Glucose + Ceramide in the cytosol. D-Glucosyl-N-acylsphingosine glucohydrolase (EC 3.2.1.45), no gene assigned.
- H2O + LacCer -> Galactose + Glucocerebroside in the cytosol. beta-D-Galactosyl-1,4-beta-D-glucosylceramide galactohydrolase (EC 3.2.1.23), no gene assigned.
- H2O + Digalactosylceramide -> Galactose + Cerebroside in the cytosol. Digalactosylceramide galactohydrolase (EC 3.2.1.22), no gene assigned.

Subsystem: Sphingolipid metabolism